One subsystem of Model Exported from COBRA Toolbox (segrelab/Prochlorococcus_Model), a genome-scale metabolic model of Prochlorococcus marinus subsp. pastoris str. CCMP1986: 3 reactions and 1 gene.

1. L-Leucine:2-oxoglutarate aminotransferase
   2-Oxoglutarate + L-Leucine <=> L-Glutamate + 4-Methyl-2-oxopentanoate  (cytoplasm)
   Genes: COBRAProtein314

2. L-Valine:2-oxoglutarate aminotransferase
   2-Oxoglutarate + L-Valine <=> L-Glutamate + 3-Methyl-2-oxobutanoic acid  (cytoplasm)
   Genes: COBRAProtein314

3. L-Isoleucine:2-oxoglutarate aminotransferase
   2-Oxoglutarate + L-Isoleucine <=> L-Glutamate + (S)-3-Methyl-2-oxopentanoic acid  (cytoplasm)
   Genes: COBRAProtein314

Subsystem: Valine, leucine and isoleucine degradation